MetaCyc:L-tryptophan biosynthesis in an organism or community that the file does not name
Subsystem of Model Exported from COBRA Toolbox (emilpaulitz/PCM), a genome-scale metabolic model of an organism or community that the file does not name. It holds 6 reactions and 12 genes.

- Glutamine + Chorismate => Pyruvate + Glutamate + H+, proton + Anthranilate in the chloroplast. Chorismate pyruvate-lyase (amino-accepting) (EC 4.1.3.27), encoded by (At1g24807 and lcl_NC_044375.1_prot_XP_030503564.1_2391 and At3g55870 and At5g57890) or (lcl_NC_044376.1_prot_XP_030509395.1_2293 and lcl_NC_044375.1_prot_XP_030503564.1_2391 and At3g55870 and At5g57890) or (At1g25220 and lcl_NC_044375.1_prot_XP_030503564.1_2391 and At3g55870 and At5g57890) or (At1g24807 and lcl_NC_044375.1_prot_XP_030503564.1_2391 and At5g05730 and At5g57890) or (lcl_NC_044376.1_prot_XP_030509395.1_2293 and lcl_NC_044375.1_prot_XP_030503564.1_2391 and At5g05730 and At5g57890) or (At1g25220 and lcl_NC_044375.1_prot_XP_030503564.1_2391 and At5g05730 and At5g57890). GPR curated from Uniprot stating that this enzyme is aheterotetramer, and a phylogenetic tree from an MSA of allgenes from KEGG associated to this reaction to find out whichof the genes not manually curated in Uniprot is an isoform ofwhich manually curated subunit.
- Indoleglycerol phosphate <=> 2 H+, proton + Glyceraldehyde 3-phosphate + Indole in the chloroplast. (1S,2R)-1-C-(indol-3-yl)glycerol 3-phosphate D-glyceraldehyde-3-phosphate-lyase (EC 4.2.1.20, 4.1.2.8), encoded by (At3g54640 and lcl_NC_044371.1_prot_XP_030492002.1_5069) or (At3g54640 and lcl_NC_044371.1_prot_XP_030492002.1_5069).
- 3 H+, proton + N-(5-Phospho-D-ribosyl)anthranilate => 1-(2-Carboxyphenylamino)-1-deoxy-D-ribulose 5-phosphate in the chloroplast. N-(5-Phospho-beta-D-ribosyl)anthranilate ketol-isomerase (EC 5.3.1.24), encoded by LOC115721922.
- 1-(2-Carboxyphenylamino)-1-deoxy-D-ribulose 5-phosphate => H2O, water + CO2, carbon dioxide + Indoleglycerol phosphate in the chloroplast. 1-(2-Carboxyphenylamino)-1-deoxy-D-ribulose-5-phosphate carboxy-lyase(cyclizing) (EC 4.1.1.48), encoded by LOC115699744.
- Serine + Indole => H2O, water + L-Tryptophan in the chloroplast. L-serine hydro-lyase (adding indole; L-tryptophan-forming) (EC 4.2.1.20), encoded by (At3g54640 and lcl_NC_044371.1_prot_XP_030492002.1_5069) or (At3g54640 and lcl_NC_044371.1_prot_XP_030492002.1_5069).
- Diphosphate, Pyrophosphate + N-(5-Phospho-D-ribosyl)anthranilate <=> Anthranilate + 5-Phosphoribosyl 1-pyrophosphate in the chloroplast. N-(5-Phospho-D-ribosyl)anthranilate:pyrophosphate phosphoribosyl-transferase (EC 2.4.2.18), encoded by LOC115709912.

Genes: At3g54640, lcl_NC_044371.1_prot_XP_030492002.1_5069, At1g24807, lcl_NC_044375.1_prot_XP_030503564.1_2391, At3g55870, At5g57890, lcl_NC_044376.1_prot_XP_030509395.1_2293, At1g25220, At5g05730, LOC115709912, LOC115699744, LOC115721922